Pathway: Porphyrin metabolism - Mycobacterium tuberculosis 7199-99
KEGG pathway mtub00860
Organism: Mycobacterium tuberculosis 7199-99 (Prokaryotes > Bacteria > Actinomycetota > Mycobacterium)
Projected from a reference pathway through KEGG orthologs, so not all of it need apply to this organism.
Only part of this genome's gene assignments is listed here.
Class: Metabolism > Metabolism of cofactors and vitamins

Porphyrins are a group of chemical compounds with the backbone ring structure consisting of four linked pyrrole units. Metal complexes of porphyrins, as well as those of corrinoids with the one-carbon shorter ring structure, play important biological roles. They include iron-containing heme, magnesium-containing chlorophyll, nickel-containing coenzyme F430 and cobalt-containing cobamide (such as vitamin B12 coenzyme) as shown in this map.

## Cobalamin biosynthesis, cobyrinate a,c-diamide => cobalamin (module M00122, complete in this genome)
(1) Cob(II)yrinate a,c diamide => Adenosyl cobyrinate a,c diamide. 2 ATP + 2 Cob(II)yrinate a,c diamide + [Reduced NADPH---hemoprotein reductase] <=> 2 Triphosphate + 2 Adenosyl cobyrinate a,c diamide + [Oxidized NADPH---hemoprotein reductase] (R12184, EC 2.5.1.17). Catalysed by cob(I)alamin adenosyltransferase: MT7199_1344; cob(I)alamin adenosyltransferase: MT7199_2881.
(2) Adenosyl cobyrinate a,c diamide => Adenosyl cobyrinate hexaamide. Adenosyl cobyrinate a,c diamide + 4 L-Glutamine + 4 ATP + 4 H2O <=> Adenosyl cobyrinate hexaamide + 4 L-Glutamate + 4 Orthophosphate + 4 ADP (R05225, EC 6.3.5.10). Catalysed by adenosylcobyric acid synthase: MT7199_0260.
(3) Adenosyl cobyrinate hexaamide => Adenosyl cobinamide. ATP + Adenosyl cobyrinate hexaamide + (R)-1-Aminopropan-2-ol <=> ADP + Orthophosphate + Adenosyl cobinamide (R07302, EC 6.3.1.10). Catalysed by adenosylcobinamide-phosphate synthase: MT7199_2268.
(4) Adenosyl cobinamide => Adenosyl cobinamide phosphate. Adenosyl cobinamide + ATP <=> Adenosyl cobinamide phosphate + ADP (R05221, EC 2.7.1.156). Catalysed by adenosylcobinamide kinase / adenosylcobinamide-phosphate guanylyltransferase: MT7199_0259. Alternatively: Adenosyl cobinamide + GTP <=> Adenosyl cobinamide phosphate + GDP (R06558, EC 2.7.1.156). Catalysed by adenosylcobinamide kinase / adenosylcobinamide-phosphate guanylyltransferase: MT7199_0259.
* Alternative to steps 3-4: Adenosyl cobyrinate hexaamide => Adenosyl cobinamide phosphate. Adenosyl cobyrinate hexaamide + D-1-Aminopropan-2-ol O-phosphate + ATP <=> Adenosyl cobinamide phosphate + ADP + Orthophosphate (R06529, EC 6.3.1.10). Catalysed by adenosylcobinamide-phosphate synthase: MT7199_2268.
(5) Adenosyl cobinamide phosphate => Adenosine-GDP-cobinamide. Adenosyl cobinamide phosphate + GTP <=> Adenosine-GDP-cobinamide + Diphosphate (R05222, EC 2.7.7.62). Catalysed by adenosylcobinamide kinase / adenosylcobinamide-phosphate guanylyltransferase: MT7199_0259.
(6) New starting compound: Dimethylbenzimidazole => N1-(5-Phospho-alpha-D-ribosyl)-5,6-dimethylbenzimidazole. Nicotinate D-ribonucleotide + Dimethylbenzimidazole <=> Nicotinate + N1-(5-Phospho-alpha-D-ribosyl)-5,6-dimethylbenzimidazole + H+ (R04148, EC 2.4.2.21). Catalysed by nicotinate-nucleotide--dimethylbenzimidazole phosphoribosyltransferase: MT7199_2237.
(7) N1-(5-Phospho-alpha-D-ribosyl)-5,6-dimethylbenzimidazole => alpha-Ribazole. N1-(5-Phospho-alpha-D-ribosyl)-5,6-dimethylbenzimidazole + H2O <=> alpha-Ribazole + Orthophosphate (R04594, EC 3.1.3.73). Catalysed by ribonuclease H / adenosylcobalamin/alpha-ribazole phosphatase: MT7199_2259.
(8) Adenosine-GDP-cobinamide + alpha-Ribazole => Cobamide coenzyme. Cobamide coenzyme + GMP <=> Adenosine-GDP-cobinamide + alpha-Ribazole (R05223, EC 2.7.8.26). Catalysed by adenosylcobinamide-GDP ribazoletransferase: MT7199_2238.

## Heme biosynthesis, bacteria, glutamyl-tRNA => coproporphyrin III => heme (module M00926, complete in this genome)
(1) L-Glutamyl-tRNA(Glu) => (S)-4-Amino-5-oxopentanoate. L-Glutamyl-tRNA(Glu) + NADPH + H+ <=> (S)-4-Amino-5-oxopentanoate + tRNA(Glu) + NADP+ (R04109, EC 1.2.1.70). Catalysed by glutamyl-tRNA reductase: MT7199_0523.
(2) (S)-4-Amino-5-oxopentanoate => 5-Aminolevulinate. 5-Aminolevulinate <=> (S)-4-Amino-5-oxopentanoate (R02272, EC 5.4.3.8). Catalysed by glutamate-1-semialdehyde 2,1-aminomutase: MT7199_0538.
(3) 5-Aminolevulinate => Porphobilinogen. 2 5-Aminolevulinate <=> Porphobilinogen + 2 H2O (R00036, EC 4.2.1.24). Catalysed by porphobilinogen synthase: MT7199_0526.
(4) Porphobilinogen => Hydroxymethylbilane. 4 Porphobilinogen + H2O <=> Hydroxymethylbilane + 4 Ammonia (R00084, EC 2.5.1.61). Catalysed by hydroxymethylbilane synthase: MT7199_0524.
(5) Hydroxymethylbilane => Uroporphyrinogen III. Hydroxymethylbilane <=> Uroporphyrinogen III + H2O (R03165, EC 4.2.1.75). Catalysed by uroporphyrinogen-III synthase: MT7199_0265; uroporphyrinogen III methyltransferase / synthase: MT7199_0525.
(6) Uroporphyrinogen III => Coproporphyrinogen III. Uroporphyrinogen III <=> Coproporphyrinogen III + 4 CO2 (R03197, EC 4.1.1.37). Catalysed by uroporphyrinogen decarboxylase: MT7199_2710.
(7) Coproporphyrinogen III => Coproporphyrin III. Coproporphyrinogen III + 3 Oxygen <=> Coproporphyrin III + 3 Hydrogen peroxide (R04178, EC 1.3.3.15). Catalysed by protoporphyrinogen/coproporphyrinogen III oxidase: MT7199_2709.
(8) Coproporphyrin III => Fe-coproporphyrin III. Fe-coproporphyrin III + 2 H+ <=> Coproporphyrin III + Fe2+ (R11329, EC 4.99.1.9). Catalysed by protoporphyrin/coproporphyrin ferrochelatase: MT7199_1517.
(9) Fe-coproporphyrin III => Heme. Fe-coproporphyrin III + 2 Hydrogen peroxide <=> Heme + 2 CO2 + 4 H2O (R11522, EC 1.3.98.5). Catalysed by hydrogen peroxide-dependent heme synthase: MT7199_2708.

## Siroheme biosynthesis, glutamyl-tRNA => siroheme (module M00846, complete in this genome)
(1) L-Glutamyl-tRNA(Glu) => (S)-4-Amino-5-oxopentanoate. Reaction R04109 (MT7199_0523), as in step 1 of module M00926.
(2) (S)-4-Amino-5-oxopentanoate => 5-Aminolevulinate. Reaction R02272 (MT7199_0538), as in step 2 of module M00926.
(3) 5-Aminolevulinate => Porphobilinogen. Reaction R00036 (MT7199_0526), as in step 3 of module M00926.
(4) Porphobilinogen => Hydroxymethylbilane. Reaction R00084 (MT7199_0524), as in step 4 of module M00926.
(5) Hydroxymethylbilane => Uroporphyrinogen III. Reaction R03165 (MT7199_0265, MT7199_0525), as in step 5 of module M00926.
(6) Uroporphyrinogen III => Precorrin 2. 2 S-Adenosyl-L-methionine + Uroporphyrinogen III <=> 2 S-Adenosyl-L-homocysteine + Precorrin 2 (R03194, EC 2.1.1.107). Catalysed by uroporphyrin-III C-methyltransferase / precorrin-2 dehydrogenase / sirohydrochlorin ferrochelatase: cysG (MT7199_2879); uroporphyrinogen III methyltransferase / synthase: MT7199_0525.
(7) Precorrin 2 => Sirohydrochlorin. Precorrin 2 + NAD+ <=> Sirohydrochlorin + NADH + H+ (R03947, EC 1.3.1.76). Catalysed by uroporphyrin-III C-methyltransferase / precorrin-2 dehydrogenase / sirohydrochlorin ferrochelatase: cysG.
(8) Sirohydrochlorin => Siroheme. Siroheme + 2 H+ <=> Fe2+ + Sirohydrochlorin (R02864, EC 4.99.1.4). Catalysed by uroporphyrin-III C-methyltransferase / precorrin-2 dehydrogenase / sirohydrochlorin ferrochelatase: cysG.

## Cobalamin biosynthesis, aerobic, uroporphyrinogen III => precorrin 2 => cobyrinate a,c-diamide (module M00925, partly present)
(1) Uroporphyrinogen III => Precorrin 2. Reaction R03194 (cysG, MT7199_0525), as in step 6 of module M00846.
(2) Precorrin 2 => Precorrin 3A. S-Adenosyl-L-methionine + Precorrin 2 <=> S-Adenosyl-L-homocysteine + Precorrin 3A + H+ (R03948, EC 2.1.1.130). Catalysed by precorrin-2 C20-methyltransferase / precorrin-3B C17-methyltransferase: MT7199_2097.
(3) Precorrin 3A => Precorrin 3B. Precorrin 3A + Oxygen + NADH + H+ <=> Precorrin 3B + NAD+ + H2O (R05217, EC 1.14.13.83). Catalysed by precorrin-3B synthase: MT7199_2095.
(4) Precorrin 3B => Precorrin 4. S-Adenosyl-L-methionine + Precorrin 3B <=> S-Adenosyl-L-homocysteine + Precorrin 4 (R05180, EC 2.1.1.131). Catalysed by precorrin-2 C20-methyltransferase / precorrin-3B C17-methyltransferase: MT7199_2097.
(5) Precorrin 4 => Precorrin 5. S-Adenosyl-L-methionine + Precorrin 4 <=> S-Adenosyl-L-homocysteine + Precorrin 5 (R05181, EC 2.1.1.133). Catalysed by precorrin-4/cobalt-precorrin-4 C11-methyltransferase: MT7199_2102.
(6) Precorrin 5 => Precorrin 6X. Reaction R05219.
(7) Precorrin 6X => Precorrin 6Y. Precorrin 6Y + NADP+ <=> Precorrin 6X + NADPH + H+ (R05150, EC 1.3.1.54). Catalysed by precorrin-6A/cobalt-precorrin-6A reductase: MT7199_2101.
(8) Precorrin 6Y => Precorrin 8X. 2 S-Adenosyl-L-methionine + Precorrin 6Y <=> 2 S-Adenosyl-L-homocysteine + Precorrin 8X + CO2 (R05149, EC 2.1.1.132). Catalysed by precorrin-6B C5,15-methyltransferase / cobalt-precorrin-6B C5,C15-methyltransferase: MT7199_2103.
(9) Precorrin 8X <=> Hydrogenobyrinate (R05177, EC 5.4.99.61). Catalysed by precorrin-8X/cobalt-precorrin-8 methylmutase: cobH (MT7199_2096).
(10) Hydrogenobyrinate => Hydrogenobyrinate a,c diamide. Hydrogenobyrinate + 2 L-Glutamine + 2 ATP + 2 H2O <=> Hydrogenobyrinate a,c diamide + 2 Orthophosphate + 2 L-Glutamate + 2 ADP (R05224, EC 6.3.5.9). Catalysed by cobyrinic acid a,c-diamide synthase: MT7199_2880.
(11) Hydrogenobyrinate a,c diamide => Cob(II)yrinate a,c diamide. Hydrogenobyrinate a,c diamide + Cobalt ion + ATP + H2O <=> Cob(II)yrinate a,c diamide + Orthophosphate + ADP + H+ (R05227, EC 6.6.1.2). Catalysed by cobaltochelatase CobN: MT7199_2092.

## Heme biosynthesis, plants and bacteria, glutamate => heme (module M00121, partly present)
(1) L-Glutamate => L-Glutamyl-tRNA(Glu). tRNA(Glu) + L-Glutamate + ATP <=> L-Glutamyl-tRNA(Glu) + Diphosphate + AMP (R05578, EC 6.1.1.17). Catalysed by glutamyl-tRNA synthetase: MT7199_3028.
(2) L-Glutamyl-tRNA(Glu) => (S)-4-Amino-5-oxopentanoate. Reaction R04109 (MT7199_0523), as in step 1 of module M00926.
(3) (S)-4-Amino-5-oxopentanoate => 5-Aminolevulinate. Reaction R02272 (MT7199_0538), as in step 2 of module M00926.
(4) 5-Aminolevulinate => Porphobilinogen. Reaction R00036 (MT7199_0526), as in step 3 of module M00926.
(5) Porphobilinogen => Hydroxymethylbilane. Reaction R00084 (MT7199_0524), as in step 4 of module M00926.
(6) Hydroxymethylbilane => Uroporphyrinogen III. Reaction R03165 (MT7199_0265, MT7199_0525), as in step 5 of module M00926.
(7) Uroporphyrinogen III => Coproporphyrinogen III. Reaction R03197 (MT7199_2710), as in step 6 of module M00926.
(8) Coproporphyrinogen III => Protoporphyrinogen IX. Reaction R03220 or R06895.
(9) Protoporphyrinogen IX => Protoporphyrin. Protoporphyrinogen IX + 3 Oxygen <=> Protoporphyrin + 3 Hydrogen peroxide (R03222, EC 1.3.3.4). Catalysed by protoporphyrinogen/coproporphyrinogen III oxidase: MT7199_2709.
(10) Protoporphyrin => Heme. Protoporphyrin + Fe2+ <=> Heme + 2 H+ (R00310, EC 4.98.1.1). Catalysed by protoporphyrin/coproporphyrin ferrochelatase: MT7199_1517.

## Further reactions
* Cobalt-sirohydrochlorin => Cobalt-factor III. Cobalt-sirohydrochlorin + S-Adenosyl-L-methionine <=> Cobalt-factor III + S-Adenosyl-L-homocysteine (R05808, EC 2.1.1.151). Catalysed by precorrin-2 C20-methyltransferase / precorrin-3B C17-methyltransferase: MT7199_2097.
* Cobalt-precorrin 4 => Cobalt-precorrin 5A. Cobalt-precorrin 4 + S-Adenosyl-L-methionine <=> Cobalt-precorrin 5A + S-Adenosyl-L-homocysteine (R05810, EC 2.1.1.271). Catalysed by precorrin-4/cobalt-precorrin-4 C11-methyltransferase: MT7199_2102.
* Cobalt-precorrin 6 => Cobalt-dihydro-precorrin 6. Cobalt-precorrin 6 + NADH + H+ <=> Cobalt-dihydro-precorrin 6 + NAD+ (R05812, EC 1.3.1.106). Catalysed by precorrin-6A/cobalt-precorrin-6A reductase: MT7199_2101.
* Cobalt-dihydro-precorrin 6 => Cobalt-precorrin 7. Cobalt-dihydro-precorrin 6 + S-Adenosyl-L-methionine <=> Cobalt-precorrin 7 + S-Adenosyl-L-homocysteine + CO2 (R07774, EC 2.1.1.196). Catalysed by precorrin-6B C5,15-methyltransferase / cobalt-precorrin-6B C5,C15-methyltransferase: MT7199_2103.
* Cobalt-precorrin 7 => Cobalt-precorrin 8. Cobalt-precorrin 7 + S-Adenosyl-L-methionine <=> Cobalt-precorrin 8 + S-Adenosyl-L-homocysteine (R07775, EC 2.1.1.289). Catalysed by precorrin-6B C5,15-methyltransferase / cobalt-precorrin-6B C5,C15-methyltransferase: MT7199_2103.
* Cobalt-precorrin 8 <=> Cobyrinate (R05814, EC 5.4.99.60). Catalysed by precorrin-8X/cobalt-precorrin-8 methylmutase: cobH.
* Cobyrinate => Cob(II)yrinate a,c diamide. Cobyrinate + 2 L-Glutamine + 2 ATP + 2 H2O <=> Cob(II)yrinate a,c diamide + 2 L-Glutamate + 2 ADP + 2 Orthophosphate (R05815, EC 6.3.5.11). Catalysed by cobyrinic acid a,c-diamide synthase: MT7199_2880.
* Cob(I)yrinate a,c diamide => Adenosyl cobyrinate a,c diamide. Cob(I)yrinate a,c diamide + ATP <=> Adenosyl cobyrinate a,c diamide + Triphosphate (R05220, EC 2.5.1.17). Catalysed by cob(I)alamin adenosyltransferase: MT7199_1344; cob(I)alamin adenosyltransferase: MT7199_2881.
* Uroporphyrinogen I => Coproporphyrinogen I. Uroporphyrinogen I <=> Coproporphyrinogen I + 4 CO2 (R04972, EC 4.1.1.37). Catalysed by uroporphyrinogen decarboxylase: MT7199_2710.
* Protoporphyrin => Magnesium protoporphyrin. ATP + Protoporphyrin + Magnesium cation + H2O <=> ADP + Orthophosphate + Magnesium protoporphyrin + 2 H+ (R03877, EC 6.6.1.1). Catalysed by magnesium chelatase subunit D: MT7199_2882; magnesium chelatase subunit I: MT7199_0977.
* Fe2+ => Fe3+. Oxygen + 4 Fe2+ + 4 H+ <=> 4 Fe3+ + 2 H2O (R00078, EC 1.16.3.1). Catalysed by bacterioferritin: MT7199_1902; bacterioferritin B: MT7199_3910; multicopper oxidase: MT7199_0865.
* Heme => Heme O. Heme + H2O + trans,trans-Farnesyl diphosphate <=> Heme O + Diphosphate (R07411, EC 2.5.1.141). Catalysed by heme o synthase: MT7199_1482.
* Heme O => Heme A. Heme O + H2O + 2 Acceptor <=> Heme A + 2 Reduced acceptor (R07412, EC 1.17.99.9). Catalysed by heme a synthase: MT7199_1487.
* Cob(I)alamin => Cobamide coenzyme. ATP + Cob(I)alamin <=> Triphosphate + Cobamide coenzyme (R01492, EC 2.5.1.17). Catalysed by cob(I)alamin adenosyltransferase: MT7199_1344; cob(I)alamin adenosyltransferase: MT7199_2881.
* Cobinamide => Adenosyl cobinamide. ATP + Cobinamide <=> Triphosphate + Adenosyl cobinamide (R07268, EC 2.5.1.17). Catalysed by cob(I)alamin adenosyltransferase: MT7199_1344; cob(I)alamin adenosyltransferase: MT7199_2881.

## Modules complete in this genome
* Cobalamin biosynthesis, cobyrinate a,c-diamide => cobalamin (M00122)
* Siroheme biosynthesis, glutamyl-tRNA => siroheme (M00846)
* Heme biosynthesis, bacteria, glutamyl-tRNA => coproporphyrin III => heme (M00926)
